One subsystem of blankName (saracardoso/Metabolic_Models), a genome-scale metabolic model of Homo sapiens: 118 reactions and 107 genes.

1. MAR00931, EC 1.14.14.1
   arachidonate + H+ + NADPH + O2 -> 7-HETE + H2O + NADP+  (cytosol)
   Genes: CYP3A43 or CYP2D6 or CYP3A5 or CYP2C18 or CYP2E1 or CYP2J2 or CYP19A1 or CYP1B1 or CYP2C9 or CYP2C8 or CYP1A1 or CYP1A2 or CYP4B1 or CYP2U1 or CYP3A4 or CYP3A7 or CYP2C19 or CYP2S1 or CYP4F11 or CYP4Z1 or CYP4F12 or CYP4X1 or CYP4F8 or CYP2B6 or CYP2F1 or CYP2A13 or CYP2A7 or CYP2A6 or CYP3A7-CYP3A51P

2. MAR00932, EC 1.14.14.1
   arachidonate + H+ + NADPH + O2 -> 8-HETE + H2O + NADP+  (cytosol)
   Genes: CYP3A43 or CYP2D6 or CYP3A5 or CYP2C18 or CYP2E1 or CYP2J2 or CYP19A1 or CYP1B1 or CYP2C9 or CYP2C8 or CYP1A1 or CYP1A2 or CYP4B1 or CYP2U1 or CYP3A4 or CYP3A7 or CYP2C19 or CYP2S1 or CYP4F11 or CYP4Z1 or CYP4F12 or CYP4X1 or CYP4F8 or CYP2B6 or CYP2F1 or CYP2A13 or CYP2A7 or CYP2A6 or CYP3A7-CYP3A51P

3. MAR00933, EC 1.14.14.1
   arachidonate + H+ + NADPH + O2 -> 9-HETE + H2O + NADP+  (cytosol)
   Genes: CYP3A43 or CYP2D6 or CYP3A5 or CYP2C18 or CYP2E1 or CYP2J2 or CYP19A1 or CYP1B1 or CYP2C9 or CYP2C8 or CYP1A1 or CYP1A2 or CYP4B1 or CYP2U1 or CYP3A4 or CYP3A7 or CYP2C19 or CYP2S1 or CYP4F11 or CYP4Z1 or CYP4F12 or CYP4X1 or CYP4F8 or CYP2B6 or CYP2F1 or CYP2A13 or CYP2A7 or CYP2A6 or CYP3A7-CYP3A51P

4. MAR00934, EC 1.14.14.1
   arachidonate + H+ + NADPH + O2 -> 10-HETE + H2O + NADP+  (cytosol)
   Genes: CYP3A43 or CYP2D6 or CYP3A5 or CYP2C18 or CYP2E1 or CYP2J2 or CYP19A1 or CYP1B1 or CYP2C9 or CYP2C8 or CYP1A1 or CYP1A2 or CYP4B1 or CYP2U1 or CYP3A4 or CYP3A7 or CYP2C19 or CYP2S1 or CYP4F11 or CYP4Z1 or CYP4F12 or CYP4X1 or CYP4F8 or CYP2B6 or CYP2F1 or CYP2A13 or CYP2A7 or CYP2A6 or CYP3A7-CYP3A51P

5. MAR00935, EC 1.14.14.1
   arachidonate + H+ + NADPH + O2 -> 11-HETE + H2O + NADP+  (cytosol)
   Genes: CYP3A43 or CYP2D6 or CYP3A5 or CYP2C18 or CYP2E1 or CYP2J2 or CYP19A1 or CYP1B1 or CYP2C9 or CYP2C8 or CYP1A1 or CYP1A2 or CYP4B1 or CYP2U1 or CYP3A4 or CYP3A7 or CYP2C19 or CYP2S1 or CYP4F11 or CYP4Z1 or CYP4F12 or CYP4X1 or CYP4F8 or CYP2B6 or CYP2F1 or CYP2A13 or CYP2A7 or CYP2A6 or CYP3A7-CYP3A51P

6. MAR00936, EC 1.14.14.1
   arachidonate + H+ + NADPH + O2 -> 13-HETE + H2O + NADP+  (cytosol)
   Genes: CYP3A43 or CYP2D6 or CYP3A5 or CYP2C18 or CYP2E1 or CYP2J2 or CYP19A1 or CYP1B1 or CYP2C9 or CYP2C8 or CYP1A1 or CYP1A2 or CYP4B1 or CYP2U1 or CYP3A4 or CYP3A7 or CYP2C19 or CYP2S1 or CYP4F11 or CYP4Z1 or CYP4F12 or CYP4X1 or CYP4F8 or CYP2B6 or CYP2F1 or CYP2A13 or CYP2A7 or CYP2A6 or CYP3A7-CYP3A51P

7. MAR00937, EC 1.14.14.1
   arachidonate + H+ + NADPH + O2 -> 16(R)-HETE + H2O + NADP+  (cytosol)
   Genes: CYP3A43 or CYP2D6 or CYP3A5 or CYP2C18 or CYP2E1 or CYP2J2 or CYP19A1 or CYP1B1 or CYP2C9 or CYP2C8 or CYP1A1 or CYP1A2 or CYP4B1 or CYP2U1 or CYP3A4 or CYP3A7 or CYP2C19 or CYP2S1 or CYP4F11 or CYP4Z1 or CYP4F12 or CYP4X1 or CYP4F8 or CYP2B6 or CYP2F1 or CYP2A13 or CYP2A7 or CYP2A6
   KEGG R07054; MetaNetX MNXR110764

8. MAR00938, EC 1.14.14.1
   arachidonate + H+ + NADPH + O2 -> 17-HETE + H2O + NADP+  (cytosol)
   Genes: CYP3A43 or CYP2D6 or CYP3A5 or CYP2C18 or CYP2E1 or CYP2J2 or CYP19A1 or CYP1B1 or CYP2C9 or CYP2C8 or CYP1A1 or CYP1A2 or CYP4B1 or CYP2U1 or CYP3A4 or CYP3A7 or CYP2C19 or CYP2S1 or CYP4F11 or CYP4Z1 or CYP4F12 or CYP4X1 or CYP4F8 or CYP2B6 or CYP2F1 or CYP2A13 or CYP2A7 or CYP2A6 or CYP3A7-CYP3A51P

9. MAR00939, EC 1.14.14.1
   arachidonate + H+ + NADPH + O2 -> 18-HETE + H2O + NADP+  (cytosol)
   Genes: CYP3A43 or CYP2D6 or CYP3A5 or CYP2C18 or CYP2E1 or CYP2J2 or CYP19A1 or CYP1B1 or CYP2C9 or CYP2C8 or CYP1A1 or CYP1A2 or CYP4B1 or CYP2U1 or CYP3A4 or CYP3A7 or CYP2C19 or CYP2S1 or CYP4F11 or CYP4Z1 or CYP4F12 or CYP4X1 or CYP4F8 or CYP2B6 or CYP2F1 or CYP2A13 or CYP2A7 or CYP2A6 or CYP3A7-CYP3A51P

10. MAR00940, EC 1.14.14.1
   arachidonate + H+ + NADPH + O2 -> 19(S)-HETE + H2O + NADP+  (cytosol)
   Genes: CYP3A43 or CYP2D6 or CYP3A5 or CYP2C18 or CYP2E1 or CYP2J2 or CYP19A1 or CYP1B1 or CYP2C9 or CYP2C8 or CYP1A1 or CYP1A2 or CYP4B1 or CYP2U1 or CYP3A4 or CYP3A7 or CYP2C19 or CYP2S1 or CYP4F11 or CYP4Z1 or CYP4F12 or CYP4X1 or CYP4F8 or CYP2B6 or CYP2F1 or CYP2A13 or CYP2A7 or CYP2A6
   KEGG R07046; MetaNetX MNXR110756

11. MAR00941, EC 1.14.15.3
   arachidonate + H+ + NADPH + O2 -> 20-hydroxy-arachidonate + H2O + NADP+  (cytosol)
   Genes: CYP4A22 or CYP4A11
   KEGG R07041; MetaNetX MNXR110751 Closed in the default model.

12. MAR00942, EC 1.14.14.1
   arachidonate + H+ + NADPH + O2 -> 5,6-EET + H2O + NADP+  (cytosol)
   Genes: CYP3A43 or CYP2D6 or CYP3A5 or CYP2C18 or CYP2E1 or CYP2J2 or CYP19A1 or CYP1B1 or CYP2C9 or CYP2C8 or CYP1A1 or CYP1A2 or CYP4B1 or CYP2U1 or CYP3A4 or CYP3A7 or CYP2C19 or CYP2S1 or CYP4F11 or CYP4Z1 or CYP4F12 or CYP4X1 or CYP4F8 or CYP2B6 or CYP2F1 or CYP2A13 or CYP2A7 or CYP2A6
   KEGG R07052; MetaNetX MNXR110762 Closed in the default model.

13. MAR00945, EC 3.3.2.9, 3.3.2.10
   5,6-EET + H2O -> 5,6-DHET  (cytosol)
   Genes: EPHX2 or EPHX1
   KEGG R07111; MetaNetX MNXR110819

14. MAR00943, EC 1.14.14.1
   arachidonate + FADH2 + O2 -> 5,6-EET + FAD + H2O  (cytosol)
   Genes: CYP3A43 or CYP2D6 or CYP3A5 or CYP2C18 or CYP2E1 or CYP2J2 or CYP19A1 or CYP1B1 or CYP2C9 or CYP2C8 or CYP1A1 or CYP1A2 or CYP4B1 or CYP2U1 or CYP3A4 or CYP3A7 or CYP2C19 or CYP2S1 or CYP4F11 or CYP4Z1 or CYP4F12 or CYP4X1 or CYP4F8 or CYP2B6 or CYP2F1 or CYP2A13 or CYP2A7 or CYP2A6 or CYP3A7-CYP3A51P
   Evidence: PMID 8651708
   MetaNetX MNXR103862 Closed in the default model.

15. MAR00944, EC 1.14.14.1
   arachidonate + FADH2 + O2 -> 5,6-EET + FAD + H2O  (endoplasmic reticulum)
   Genes: CYP3A43 or CYP2D6 or CYP3A5 or CYP2C18 or CYP2E1 or CYP2J2 or CYP19A1 or CYP1B1 or CYP2C9 or CYP2C8 or CYP1A1 or CYP1A2 or CYP4B1 or CYP2U1 or CYP3A4 or CYP3A7 or CYP2C19 or CYP2S1 or CYP4F11 or CYP4Z1 or CYP4F12 or CYP4X1 or CYP4F8 or CYP2B6 or CYP2F1 or CYP2A13 or CYP2A7 or CYP2A6 or CYP3A7-CYP3A51P
   Evidence: PMID 8651708
   MetaNetX MNXR103862

16. MAR00946, EC 1.14.14.1
   arachidonate + H+ + NADPH + O2 -> 8,9-EET + H2O + NADP+  (cytosol)
   Genes: CYP3A43 or CYP2D6 or CYP3A5 or CYP2C18 or CYP2E1 or CYP2J2 or CYP19A1 or CYP1B1 or CYP2C9 or CYP2C8 or CYP1A1 or CYP1A2 or CYP4B1 or CYP2U1 or CYP3A4 or CYP3A7 or CYP2C19 or CYP2S1 or CYP4F11 or CYP4Z1 or CYP4F12 or CYP4X1 or CYP4F8 or CYP2B6 or CYP2F1 or CYP2A13 or CYP2A7 or CYP2A6
   KEGG R07051; MetaNetX MNXR110761 Closed in the default model.

17. MAR00949, EC 3.3.2.9, 3.3.2.10
   8,9-EET + H2O -> 8,9-DHET  (cytosol)
   Genes: EPHX2 or EPHX1
   KEGG R07110; MetaNetX MNXR110818

18. MAR00947, EC 1.14.14.1
   arachidonate + FADH2 + O2 -> 8,9-EET + FAD + H2O  (cytosol)
   Genes: CYP3A43 or CYP2D6 or CYP3A5 or CYP2C18 or CYP2E1 or CYP2J2 or CYP19A1 or CYP1B1 or CYP2C9 or CYP2C8 or CYP1A1 or CYP1A2 or CYP4B1 or CYP2U1 or CYP3A4 or CYP3A7 or CYP2C19 or CYP2S1 or CYP4F11 or CYP4Z1 or CYP4F12 or CYP4X1 or CYP4F8 or CYP2B6 or CYP2F1 or CYP2A13 or CYP2A7 or CYP2A6 or CYP3A7-CYP3A51P
   Evidence: PMID 8651708
   MetaNetX MNXR103864 Closed in the default model.

19. MAR00948, EC 1.14.14.1
   arachidonate + FADH2 + O2 -> 8,9-EET + FAD + H2O  (endoplasmic reticulum)
   Genes: CYP3A43 or CYP2D6 or CYP3A5 or CYP2C18 or CYP2E1 or CYP2J2 or CYP19A1 or CYP1B1 or CYP2C9 or CYP2C8 or CYP1A1 or CYP1A2 or CYP4B1 or CYP2U1 or CYP3A4 or CYP3A7 or CYP2C19 or CYP2S1 or CYP4F11 or CYP4Z1 or CYP4F12 or CYP4X1 or CYP4F8 or CYP2B6 or CYP2F1 or CYP2A13 or CYP2A7 or CYP2A6 or CYP3A7-CYP3A51P
   Evidence: PMID 8651708
   MetaNetX MNXR103864

20. MAR00950, EC 1.14.14.1
   arachidonate + H+ + NADPH + O2 -> 11,12-EET + H2O + NADP+  (cytosol)
   Genes: CYP3A43 or CYP2D6 or CYP3A5 or CYP2C18 or CYP2E1 or CYP2J2 or CYP19A1 or CYP1B1 or CYP2C9 or CYP2C8 or CYP1A1 or CYP1A2 or CYP4B1 or CYP2U1 or CYP3A4 or CYP3A7 or CYP2C19 or CYP2S1 or CYP4F11 or CYP4Z1 or CYP4F12 or CYP4X1 or CYP4F8 or CYP2B6 or CYP2F1 or CYP2A13 or CYP2A7 or CYP2A6
   KEGG R07050; MetaNetX MNXR110760 Closed in the default model.

21. MAR00953, EC 3.3.2.9, 3.3.2.10
   11,12-EET + H2O -> 11,12-DHET  (cytosol)
   Genes: EPHX2 or EPHX1
   KEGG R07109; MetaNetX MNXR110817

22. MAR01065, EC 1.1.1.35, 1.3.3.6, 2.3.1.154, 2.3.1.16, 3.1.2.2, 4.2.1.17, 5.1.99.4, 6.2.1.-
   11,12-EET + ATP + CoA + 2 H2O + NAD+ + O2 -> 9,10-epoxy-(6Z,12Z)-octadecadienoic acid + acetyl-CoA + AMP + H2O2 + NADH + PPi  (cytosol)
   Genes: ACAA1 or HSD17B10 or HADHA or ACOX3 or ACOT7 or ACOT8 or ACOT2 or ECHS1 or SLC27A1 or HSD17B4 or BAAT or HADHB or HADH or SLC27A2 or SLC27A3 or AASDH or ACOX1 or ACSF2 or SLC27A4 or ACAA2 or ACSF3 or ACOT4 or ACOT1 or AMACR

23. MAR01066, EC 1.1.1.35, 1.3.3.6, 2.3.1.154, 2.3.1.16, 3.1.2.2, 4.2.1.17, 5.1.99.4, 6.2.1.-
   9,10-epoxy-(6Z,12Z)-octadecadienoic acid + ATP + CoA + 2 H2O + NAD+ + O2 -> 7,8-epoxy-(4Z,10Z)-hexadecadienoic acid + acetyl-CoA + AMP + 2 H+ + H2O2 + NADH + PPi  (cytosol)
   Genes: ACAA1 or HSD17B10 or HADHA or ACOX3 or ACOT7 or ACOT8 or ACOT2 or ECHS1 or SLC27A1 or HSD17B4 or BAAT or HADHB or HADH or SLC27A2 or SLC27A3 or AASDH or ACOX1 or ACSF2 or SLC27A4 or ACAA2 or ACSF3 or ACOT4 or ACOT1 or AMACR

24. MAR01067, EC 1.1.1.35, 1.3.3.6, 2.3.1.154, 2.3.1.16, 3.1.2.2, 4.2.1.17, 5.1.99.4, 6.2.1.-
   7,8-epoxy-(4Z,10Z)-hexadecadienoic acid + ATP + CoA + 2 H2O + NAD+ + O2 -> 5,6-epoxy-(8Z)-tetradecenoic acid + acetyl-CoA + AMP + H2O2 + NADH + PPi  (cytosol)
   Genes: ACAA1 or HSD17B10 or HADHA or ACOX3 or ACOT7 or ACOT8 or ACOT2 or ECHS1 or SLC27A1 or HSD17B4 or BAAT or HADHB or HADH or SLC27A2 or SLC27A3 or AASDH or ACOX1 or ACSF2 or SLC27A4 or ACAA2 or ACSF3 or ACOT4 or ACOT1 or AMACR

25. MAR00951, EC 1.14.14.1
   arachidonate + FADH2 + O2 -> 11,12-EET + FAD + H2O  (cytosol)
   Genes: CYP3A43 or CYP2D6 or CYP3A5 or CYP2C18 or CYP2E1 or CYP2J2 or CYP19A1 or CYP1B1 or CYP2C9 or CYP2C8 or CYP1A1 or CYP1A2 or CYP4B1 or CYP2U1 or CYP3A4 or CYP3A7 or CYP2C19 or CYP2S1 or CYP4F11 or CYP4Z1 or CYP4F12 or CYP4X1 or CYP4F8 or CYP2B6 or CYP2F1 or CYP2A13 or CYP2A7 or CYP2A6 or CYP3A7-CYP3A51P
   Evidence: PMID 8651708
   MetaNetX MNXR103863 Closed in the default model.

26. MAR00954, EC 1.14.14.1
   arachidonate + H+ + NADPH + O2 -> 14,15-EET + H2O + NADP+  (cytosol)
   Genes: CYP3A43 or CYP2D6 or CYP3A5 or CYP2C18 or CYP2E1 or CYP2J2 or CYP19A1 or CYP1B1 or CYP2C9 or CYP2C8 or CYP1A1 or CYP1A2 or CYP4B1 or CYP2U1 or CYP3A4 or CYP3A7 or CYP2C19 or CYP2S1 or CYP4F11 or CYP4Z1 or CYP4F12 or CYP4X1 or CYP4F8 or CYP2B6 or CYP2F1 or CYP2A13 or CYP2A7 or CYP2A6
   KEGG R07048; MetaNetX MNXR110758 Closed in the default model.

27. MAR00957, EC 3.3.2.9, 3.3.2.10
   14,15-EET + H2O -> 14,15-DHET  (cytosol)
   Genes: EPHX2 or EPHX1
   KEGG R07108; MetaNetX MNXR110816

28. MAR01068, EC 1.1.1.35, 1.3.3.6, 2.3.1.154, 2.3.1.16, 3.1.2.2, 4.2.1.17, 5.1.99.4, 6.2.1.-
   14,15-EET + ATP + CoA + 2 H2O + NAD+ + O2 -> 12,13-epoxy-(6Z,9Z)-octadecadienoic acid + acetyl-CoA + AMP + H2O2 + NADH + PPi  (cytosol)
   Genes: ACAA1 or HSD17B10 or HADHA or ACOX3 or ACOT7 or ACOT8 or ACOT2 or ECHS1 or SLC27A1 or HSD17B4 or BAAT or HADHB or HADH or SLC27A2 or SLC27A3 or AASDH or ACOX1 or ACSF2 or SLC27A4 or ACAA2 or ACSF3 or ACOT4 or ACOT1 or AMACR

29. MAR01069, EC 1.1.1.35, 1.3.3.6, 2.3.1.154, 2.3.1.16, 3.1.2.2, 4.2.1.17, 5.1.99.4, 6.2.1.-
   12,13-epoxy-(6Z,9Z)-octadecadienoic acid + ATP + CoA + 2 H2O + NAD+ + O2 -> 10,11-epoxy-(4Z,7Z)-hexadecadienoic acid + acetyl-CoA + AMP + 2 H+ + H2O2 + NADH + PPi  (cytosol)
   Genes: ACAA1 or HSD17B10 or HADHA or ACOX3 or ACOT7 or ACOT8 or ACOT2 or ECHS1 or SLC27A1 or HSD17B4 or BAAT or HADHB or HADH or SLC27A2 or SLC27A3 or AASDH or ACOX1 or ACSF2 or SLC27A4 or ACAA2 or ACSF3 or ACOT4 or ACOT1 or AMACR

30. MAR01070, EC 1.1.1.35, 1.3.3.6, 2.3.1.154, 2.3.1.16, 3.1.2.2, 4.2.1.17, 5.1.99.4, 6.2.1.-
   10,11-epoxy-(4Z,7Z)-hexadecadienoic acid + ATP + CoA + H+ + 2 H2O + NAD+ + O2 -> 8,9-epoxy-(5Z)-tetradecenoic acid + acetyl-CoA + AMP + H2O2 + NADH + PPi  (cytosol)
   Genes: ACAA1 or HSD17B10 or HADHA or ACOX3 or ACOT7 or ACOT8 or ACOT2 or ECHS1 or SLC27A1 or HSD17B4 or BAAT or HADHB or HADH or SLC27A2 or SLC27A3 or AASDH or ACOX1 or ACSF2 or SLC27A4 or ACAA2 or ACSF3 or ACOT4 or ACOT1 or AMACR

31. MAR00955, EC 1.14.14.1
   arachidonate + FADH2 + O2 -> 14,15-EET + FAD + H2O  (cytosol)
   Genes: CYP3A43 or CYP2D6 or CYP3A5 or CYP2C18 or CYP2E1 or CYP2J2 or CYP19A1 or CYP1B1 or CYP2C9 or CYP2C8 or CYP1A1 or CYP1A2 or CYP4B1 or CYP2U1 or CYP3A4 or CYP3A7 or CYP2C19 or CYP2S1 or CYP4F11 or CYP4Z1 or CYP4F12 or CYP4X1 or CYP4F8 or CYP2B6 or CYP2F1 or CYP2A13 or CYP2A7 or CYP2A6 or CYP3A7-CYP3A51P
   Evidence: PMID 8651708
   MetaNetX MNXR103865 Closed in the default model.

32. MAR00956, EC 1.14.14.1
   arachidonate + FADH2 + O2 -> 14,15-EET + FAD + H2O  (endoplasmic reticulum)
   Genes: CYP3A43 or CYP2D6 or CYP3A5 or CYP2C18 or CYP2E1 or CYP2J2 or CYP19A1 or CYP1B1 or CYP2C9 or CYP2C8 or CYP1A1 or CYP1A2 or CYP4B1 or CYP2U1 or CYP3A4 or CYP3A7 or CYP2C19 or CYP2S1 or CYP4F11 or CYP4Z1 or CYP4F12 or CYP4X1 or CYP4F8 or CYP2B6 or CYP2F1 or CYP2A13 or CYP2A7 or CYP2A6 or CYP3A7-CYP3A51P
   Evidence: PMID 8651708
   MetaNetX MNXR103865

33. MAR00958, EC 1.13.11.34
   arachidonate + O2 -> 5(S)-HPETE  (cytosol)
   Genes: ALOX5
   Evidence: PMID 3118366, 3164719, 3006030
   KEGG R01595; MetaNetX MNXR124874 Closed in the default model.

34. MAR00959, EC 1.13.11.34
   5(S)-HPETE -> H2O + leukotriene A4  (cytosol)
   Genes: ALOX5
   Evidence: PMID 3164719, 3118366, 3006030
   KEGG R03058; MetaNetX MNXR107920 Closed in the default model.

35. MAR00960, EC 1.11.1.9
   5(S)-HPETE + 2 GSH -> 5(S)-HETE + GSSG + H2O  (cytosol)
   Genes: GPX7 or PRDX6 or GPX8 or GPX4 or GPX2 or GPX6 or GPX3 or GPX5 or GPX1
   KEGG R07034; MetaNetX MNXR110745 Closed in the default model.

36. MAR00961, EC 1.13.11.31
   5(S)-HETE + 2 H+ + O2 -> H2O + leukotriene B4  (cytosol)
   Genes: ALOX12
   Evidence: PMID 1326548, 7929234
   MetaNetX MNXR103948 Closed in the default model.

37. Carbonyl Reductase (NADPH), EC 1.1.1.184
   leukotriene B4 + NADP+ <-> 5-oxo-12-HETE + H+ + NADPH  (cytosol)
   Genes: CBR1 or CBR3
   Evidence: PMID 1326548, 7929234
   MetaNetX MNXR103916

38. MAR00979
   5-oxo-12-HETE <-> 5-oxo-6-trans-LTB4  (cytosol)
   Evidence: PMID 1326548, 7929234
   MetaNetX MNXR103915

39. Leukotriene-B4 20-Monooxygenase, EC 1.14.13.30
   H+ + leukotriene B4 + NADPH + O2 -> 5,12,20-TriHETE + H2O + NADP+  (cytosol)
   Evidence: PMID 10224163, 2377602, 9837935
   MetaNetX MNXR103940

40. MAR00969, EC 1.14.13.30
   5(S)-HETE + H+ + NADPH + O2 -> 20-hydroxy-5S-HETE + H2O + NADP+  (cytosol)
   Genes: CYP4F11 or CYP4F22 or CYP4F2 or CYP4F8 or CYP4F3
   Evidence: PMID 7929234, 1326548
   MetaNetX MNXR103917

41. MAR00971, EC 1.13.11.34
   5(S)-HETE + 2 H+ + O2 -> 5,15-DiHETE + H2O  (cytosol)
   Genes: ALOX5
   Evidence: PMID 1326548, 7929234
   MetaNetX MNXR103918

42. MAR00973, EC 1.1.1.184
   5(S)-HETE + NADP+ -> 5-oxo-ETE + H+ + NADPH  (cytosol)
   Genes: DHRS4 or CBR1 or CBR3
   Evidence: PMID 1326548, 7929234
   MetaNetX MNXR103919 Closed in the default model.

43. MAR00976, EC 1.13.11.31
   5-oxo-ETE + 2 H+ + O2 -> 5-oxo-12-HETE + H2O  (cytosol)
   Genes: ALOX12
   Evidence: PMID 7929234, 1326548
   MetaNetX MNXR103949 Closed in the default model.

44. Arachidonate 12-Lipoxygenase, EC 1.13.11.31
   2 5-oxo-ETE + O2 -> 2 5-oxo-12-HETE  (cytosol)
   Genes: ALOX12
   Evidence: PMID 1326548, 7929234
   MetaNetX MNXR103949 Closed in the default model.

45. MAR00963, EC 1.11.1.9
   5(S)-HPETE + 2 GSH -> 5(S)-HETE + GSSG + H2O  (mitochondria)
   Genes: GPX7 or PRDX6 or GPX8 or GPX4 or GPX2 or GPX6 or GPX3 or GPX5 or GPX1
   KEGG R07034; MetaNetX MNXR110745

46. MAR00964, EC 1.13.11.31
   5(S)-HETE + 2 H+ + O2 -> H2O + leukotriene B4  (mitochondria)
   Genes: ALOX12
   Evidence: PMID 1326548, 7929234
   MetaNetX MNXR103948 Closed in the default model.

47. Carbonyl Reductase (NADPH), EC 1.1.1.184
   leukotriene B4 + NADP+ <-> H+ + NADPH + 5-oxo-12-HETE  (mitochondria)
   Genes: DHRS4
   Evidence: PMID 1326548, 7929234
   MetaNetX MNXR103916

48. Carbonyl Reductase (NADPH), EC 1.1.1.184
   5(S)-HETE + NADP+ <-> H+ + NADPH + 5-oxo-ETE  (mitochondria)
   Genes: DHRS4
   Evidence: PMID 1326548, 7929234
   MetaNetX MNXR103919

49. Arachidonate 12-Lipoxygenase, EC 1.13.11.31
   O2 + 2 5-oxo-ETE -> 2 5-oxo-12-HETE  (mitochondria)
   Evidence: PMID 1326548, 7929234
   MetaNetX MNXR103949

50. MAR00967, EC 1.13.11.31
   5(S)-HETE + 2 H+ + O2 -> H2O + leukotriene B4  (endoplasmic reticulum)
   Genes: ALOX12
   Evidence: PMID 1326548, 7929234
   MetaNetX MNXR103948 Closed in the default model.

51. MAR00980, EC 1.1.1.184
   5,12-DiHETE + NADP+ -> 5-oxo-12-HETE + H+ + NADPH  (cytosol)
   Genes: DHRS4 or CBR1 or CBR3
   Evidence: PMID 7929234, 1326548
   MetaNetX MNXR103916 Closed in the default model.

52. MAR00981, EC 1.14.13.30
   5,12-DiHETE + H+ + NADPH + O2 -> 5,12,20-TriHETE + H2O + NADP+  (cytosol)
   Genes: CYP4F11 or CYP4F22 or CYP4F2 or CYP4F8 or CYP4F3
   Evidence: PMID 9837935, 2377602, 10224163
   MetaNetX MNXR103940 Closed in the default model.

53. MAR00983, EC 1.13.11.33
   arachidonate + O2 -> 15(S)-HPETE  (cytosol)
   Genes: ALOX15 or ALOX15B
   KEGG R01593; MetaNetX MNXR107075 Closed in the default model.

54. MAR00991, EC 1.14.14.1
   15(S)-HPETE <-> 15H-11,12-EETA  (cytosol)
   Genes: CYP3A43 or CYP2D6 or CYP3A5 or CYP2C18 or CYP2E1 or CYP2J2 or CYP19A1 or CYP1B1 or CYP2C9 or CYP2C8 or CYP1A1 or CYP1A2 or CYP4B1 or CYP2U1 or CYP3A4 or CYP3A7 or CYP2C19 or CYP2S1 or CYP4F11 or CYP4Z1 or CYP4F12 or CYP4X1 or CYP4F8 or CYP2B6 or CYP2F1 or CYP2A13 or CYP2A7 or CYP2A6
   KEGG R07042; MetaNetX MNXR110752

55. MAR00992, EC 1.14.14.1
   11,12,15-THETA <-> 15H-11,12-EETA + H2O  (cytosol)
   Genes: CYP3A43 or CYP2D6 or CYP3A5 or CYP2C18 or CYP2E1 or CYP2J2 or CYP19A1 or CYP1B1 or CYP2C9 or CYP2C8 or CYP1A1 or CYP1A2 or CYP4B1 or CYP2U1 or CYP3A4 or CYP3A7 or CYP2C19 or CYP2S1 or CYP4F11 or CYP4Z1 or CYP4F12 or CYP4X1 or CYP4F8 or CYP2B6 or CYP2F1 or CYP2A13 or CYP2A7 or CYP2A6
   KEGG R07044; MetaNetX MNXR110754

56. MAR00993, EC 1.14.14.1
   11h-14,15-EETA <-> 15(S)-HPETE  (cytosol)
   Genes: CYP3A43 or CYP2D6 or CYP3A5 or CYP2C18 or CYP2E1 or CYP2J2 or CYP19A1 or CYP1B1 or CYP2C9 or CYP2C8 or CYP1A1 or CYP1A2 or CYP4B1 or CYP2U1 or CYP3A4 or CYP3A7 or CYP2C19 or CYP2S1 or CYP4F11 or CYP4Z1 or CYP4F12 or CYP4X1 or CYP4F8 or CYP2B6 or CYP2F1 or CYP2A13 or CYP2A7 or CYP2A6
   KEGG R07043; MetaNetX MNXR110753

57. MAR01010, EC 1.13.11.31
   14,15-DiHETE <-> 15(S)-HPETE  (cytosol)
   Genes: ALOX12
   Evidence: PMID 10224163
   KEGG R07043; MetaNetX MNXR103778

58. MAR01015, EC 1.13.11.34
   15(S)-HPETE + O2 -> 5,6-epoxytetraene + H2O2  (cytosol)
   Genes: ALOX5
   Evidence: PMID 9870464, 11323741
   MetaNetX MNXR103777 Closed in the default model.

59. MAR01020, EC 3.3.2.9, 3.3.2.10
   5,6-epoxytetraene + H2O <-> lipoxin B4  (cytosol)
   Genes: EPHX2 or EPHX1
   Evidence: PMID 11323741, 9870464
   KEGG R07032; MetaNetX MNXR103779, MNXR110744

60. MAR01025, EC 3.3.2.9, 3.3.2.10
   5,6-epoxytetraene + H2O <-> lipoxin A4  (cytosol)
   Genes: EPHX2 or EPHX1
   Evidence: PMID 9870464, 11323741
   KEGG R07031; MetaNetX MNXR103780, MNXR110743

61. MAR00985, EC 1.13.11.33
   arachidonate + O2 -> 15(S)-HPETE  (nucleus)
   Genes: ALOX15 or ALOX15B
   KEGG R01593

62. MAR01011, EC 1.13.11.31
   14,15-DiHETE <-> 15(S)-HPETE  (nucleus)
   Genes: ALOX12
   Evidence: PMID 10224163
   KEGG R07043; MetaNetX MNXR103778

63. MAR01016, EC 1.13.11.34
   15(S)-HPETE + O2 -> 5,6-epoxytetraene + H2O2  (nucleus)
   Genes: ALOX5
   Evidence: PMID 9870464, 11323741
   MetaNetX MNXR103777 Closed in the default model.

64. MAR01021, EC 3.3.2.9, 3.3.2.10
   5,6-epoxytetraene + H2O <-> lipoxin B4  (nucleus)
   Genes: EPHX2 or EPHX1
   Evidence: PMID 11323741, 9870464
   KEGG R07032; MetaNetX MNXR103779, MNXR110744

65. MAR01026, EC 3.3.2.9, 3.3.2.10
   5,6-epoxytetraene + H2O <-> lipoxin A4  (nucleus)
   Genes: EPHX2 or EPHX1
   Evidence: PMID 9870464, 11323741
   KEGG R07031; MetaNetX MNXR110743

66. MAR00986, EC 1.13.11.33
   arachidonate + O2 -> 15(S)-HPETE  (endoplasmic reticulum)
   Genes: ALOX15 or ALOX15B
   KEGG R01593

67. MAR01017, EC 1.13.11.34
   15(S)-HPETE + O2 -> 5,6-epoxytetraene + H2O2  (endoplasmic reticulum)
   Genes: ALOX5
   Evidence: PMID 9870464, 11323741
   MetaNetX MNXR103777

68. MAR01022, EC 3.3.2.9, 3.3.2.10
   5,6-epoxytetraene + H2O <-> lipoxin B4  (endoplasmic reticulum)
   Genes: EPHX2 or EPHX1
   Evidence: PMID 11323741, 9870464
   KEGG R07032; MetaNetX MNXR103779, MNXR110744

69. MAR01027, EC 3.3.2.9, 3.3.2.10
   5,6-epoxytetraene + H2O <-> lipoxin A4  (endoplasmic reticulum)
   Genes: EPHX2 or EPHX1
   Evidence: PMID 9870464, 11323741
   KEGG R07031; MetaNetX MNXR103780, MNXR110743

70. MAR00994, EC 1.14.14.1
   11,14,15-THETA <-> 11h-14,15-EETA + H2O  (cytosol)
   Genes: CYP3A43 or CYP2D6 or CYP3A5 or CYP2C18 or CYP2E1 or CYP2J2 or CYP19A1 or CYP1B1 or CYP2C9 or CYP2C8 or CYP1A1 or CYP1A2 or CYP4B1 or CYP2U1 or CYP3A4 or CYP3A7 or CYP2C19 or CYP2S1 or CYP4F11 or CYP4Z1 or CYP4F12 or CYP4X1 or CYP4F8 or CYP2B6 or CYP2F1 or CYP2A13 or CYP2A7 or CYP2A6
   KEGG R07045; MetaNetX MNXR110755

71. MAR00995, EC 1.14.99.1
   arachidonate + H+ + NADPH + O2 -> 15(R)-HETE + H2O + NADP+  (cytosol)
   Genes: PTGS2 or PTGS1

72. MAR00998, EC 1.13.11.34
   15(R)-HETE + O2 -> (5S,6S)-epoxy-(15R)-hydroxy-ETE + H2O  (cytosol)
   Genes: ALOX5
   Evidence: PMID 11323741, 11323741, 9870464
   MetaNetX MNXR103597

73. MAR01002, EC 3.3.2.9, 3.3.2.10
   (5S,6S)-epoxy-(15R)-hydroxy-ETE + H2O <-> 15-epi-lipoxin A4  (cytosol)
   Genes: EPHX2 or EPHX1
   Evidence: PMID 11323741, 9870464, 11323741
   MetaNetX MNXR103586

74. MAR01006, EC 3.3.2.9, 3.3.2.10
   (5S,6S)-epoxy-(15R)-hydroxy-ETE + H2O <-> 15-epi-lipoxin B4  (cytosol)
   Genes: EPHX2 or EPHX1
   Evidence: PMID 11323741, 11323741, 9870464
   MetaNetX MNXR103588

75. MAR00997, EC 1.14.99.1
   arachidonate + H+ + NADPH + O2 -> 15(R)-HETE + H2O + NADP+  (endoplasmic reticulum)
   Genes: PTGS2 or PTGS1

76. MAR01000, EC 1.13.11.34
   15(R)-HETE + O2 -> (5S,6S)-epoxy-(15R)-hydroxy-ETE + H2O  (endoplasmic reticulum)
   Genes: ALOX5
   Evidence: PMID 11323741, 11323741, 9870464
   MetaNetX MNXR103597

77. MAR01004, EC 3.3.2.9, 3.3.2.10
   (5S,6S)-epoxy-(15R)-hydroxy-ETE + H2O <-> 15-epi-lipoxin A4  (endoplasmic reticulum)
   Genes: EPHX2 or EPHX1
   Evidence: PMID 11323741, 9870464, 11323741
   MetaNetX MNXR103586

78. MAR01008, EC 3.3.2.9, 3.3.2.10
   (5S,6S)-epoxy-(15R)-hydroxy-ETE + H2O <-> 15-epi-lipoxin B4  (endoplasmic reticulum)
   Genes: EPHX2 or EPHX1
   Evidence: PMID 11323741, 11323741, 9870464
   MetaNetX MNXR103588

79. MAR01013, EC 1.13.11.34
   14,15-DiHETE + 2 H+ + O2 -> H2O + lipoxin B4  (cytosol)
   Genes: ALOX5
   Evidence: PMID 9870464, 11323741
   MetaNetX MNXR103782 Closed in the default model.

80. MAR01014, EC 1.13.11.34
   14,15-DiHETE + 2 H+ + O2 -> H2O + lipoxin B4  (nucleus)
   Genes: ALOX5
   Evidence: PMID 9870464, 11323741
   MetaNetX MNXR103782

81. MAR01029, EC 1.13.11.31
   arachidonate + O2 -> 12(S)-HPETE  (cytosol)
   Genes: ALOX12
   KEGG R01596; MetaNetX MNXR107078 Closed in the default model.

82. MAR01037, EC 1.13.11.31
   12(S)-HPETE + 2 GSH -> 12(S)-HETE + GSSG + H2O  (cytosol)
   Genes: ALOX12

83. MAR01040
   12(S)-HETE + NADP+ -> 12-oxoETE + H+ + NADPH  (cytosol)

84. MAR01071, EC 1.14.13.30
   12(S)-HETE + H+ + NADPH + O2 -> 12,20-diHETE + H2O + NADP+  (cytosol)
   Genes: CYP4F11 or CYP4F22 or CYP4F2 or CYP4F8 or CYP4F3
   Evidence: PMID 3040745
   MetaNetX MNXR103946

85. MAR01073, EC 1.13.11.31
   12(S)-HETE + 2 H+ + O2 -> 11,12-dihydroxy-(5E,7E,9E,14Z)-eicosatetraenoate + H2O  (cytosol)
   Genes: ALOX12

86. MAR01074, EC 1.3.1.-
   12(S)-HETE + H+ + NADH <-> 12-hetre + NAD+  (cytosol)
   Genes: PTGR1 or HSD17B12 or TECRL

87. MAR01075, EC 1.13.11.34
   12(S)-HETE + 2 H+ + O2 -> H2O + leukotriene B4  (cytosol)
   Genes: ALOX5
   Evidence: PMID 9837935, 2377602, 10224163
   MetaNetX MNXR103939 Closed in the default model.

88. MAR01041, EC 5.4.4.-
   12(S)-HPETE <-> hepoxilin B3  (cytosol)
   KEGG R07040; MetaNetX MNXR110750

89. MAR01042
   H2O + hepoxilin B3 <-> trioxilin B3  (cytosol)
   KEGG R07037; MetaNetX MNXR110747

90. MAR01043, EC 1.11.1.9
   12(S)-HPETE <-> hepoxilin A3  (cytosol)
   Genes: GPX7 or PRDX6 or GPX8 or GPX4 or GPX2 or GPX6 or GPX3 or GPX5 or GPX1
   Evidence: PMID 9837935, 3942774, 2377602, 10224163
   KEGG R07039; MetaNetX MNXR103944, MNXR110749

91. MAR01050, EC 2.5.1.18
   GSH + hepoxilin A3 <-> hepoxilin A3-c  (cytosol)
   Genes: MGST1 or GSTO2 or GSTP1 or MGST2 or GSTT2 or GSTZ1 or GSTT2B or GSTM1 or GSTM5 or GSTM3 or MGST3 or PTGES or GSTO1 or HPGDS or GSTM4 or GSTA4 or GSTA3 or GSTA5 or GSTK1 or GSTM2 or GSTA1 or GSTA2
   Evidence: PMID 9755286
   MetaNetX MNXR103945

92. MAR01055, EC 3.3.2.9, 3.3.2.10
   H2O + hepoxilin A3 <-> trioxilin A3  (cytosol)
   Genes: EPHX2 or EPHX1
   Evidence: PMID 3942774
   MetaNetX MNXR103943

93. MAR01059, EC 1.14.13.30
   H+ + hepoxilin A3 + NADPH + O2 -> 20-OH-hepoxilin A3 + H2O + NADP+  (cytosol)
   Genes: CYP4F11 or CYP4F22 or CYP4F2 or CYP4F8 or CYP4F3
   Evidence: PMID 9837935, 2377602, 10224163
   MetaNetX MNXR103942

94. MAR01030, EC 1.13.11.31
   arachidonate + O2 -> 12(S)-HPETE  (extracellular)
   Genes: ALOX12
   KEGG R01596; MetaNetX MNXR107078 Closed in the default model.

95. MAR01045, EC 1.11.1.9
   12(S)-HPETE <-> hepoxilin A3  (extracellular)
   Genes: GPX7 or PRDX6 or GPX8 or GPX4 or GPX2 or GPX6 or GPX3 or GPX5 or GPX1
   Evidence: PMID 9837935, 3942774, 2377602, 10224163
   KEGG R07039; MetaNetX MNXR103944

96. MAR01033, EC 1.13.11.31
   arachidonate + O2 -> 12(S)-HPETE  (endoplasmic reticulum)
   Genes: ALOX12
   KEGG R01596; MetaNetX MNXR107078

97. MAR01039, EC 1.13.11.31
   12(S)-HPETE + 2 GSH -> 12(S)-HETE + GSSG + H2O  (endoplasmic reticulum)
   Genes: ALOX12

98. MAR01072, EC 1.14.13.30
   12(S)-HETE + H+ + NADPH + O2 -> 12,20-diHETE + H2O + NADP+  (endoplasmic reticulum)
   Genes: CYP4F11 or CYP4F22 or CYP4F2 or CYP4F8 or CYP4F3
   Evidence: PMID 3040745
   MetaNetX MNXR103946

99. MAR01077, EC 1.13.11.34
   12(S)-HETE + 2 H+ + O2 -> H2O + leukotriene B4  (endoplasmic reticulum)
   Genes: ALOX5
   Evidence: PMID 9837935, 2377602, 10224163
   MetaNetX MNXR103939 Closed in the default model.

100. MAR01049, EC 1.11.1.9
   12(S)-HPETE <-> hepoxilin A3  (endoplasmic reticulum)
   Genes: GPX7 or PRDX6 or GPX8 or GPX4 or GPX2 or GPX6 or GPX3 or GPX5 or GPX1
   Evidence: PMID 9837935, 3942774, 2377602, 10224163
   KEGG R07039; MetaNetX MNXR103944

101. MAR01057, EC 3.3.2.9, 3.3.2.10
   H2O + hepoxilin A3 <-> trioxilin A3  (endoplasmic reticulum)
   Genes: EPHX2 or EPHX1
   Evidence: PMID 3942774
   MetaNetX MNXR103943

102. MAR01061, EC 1.14.13.30
   H+ + hepoxilin A3 + NADPH + O2 -> 20-OH-hepoxilin A3 + H2O + NADP+  (endoplasmic reticulum)
   Genes: CYP4F11 or CYP4F22 or CYP4F2 or CYP4F8 or CYP4F3
   Evidence: PMID 9837935, 2377602, 10224163
   MetaNetX MNXR103942

103. MAR01062, EC 1.13.11.31
   arachidonate + O2 -> 8(S)-HPETE  (cytosol)
   Genes: ALOX12
   KEGG R07053; MetaNetX MNXR110763

104. MAR01063, EC 1.13.11.31
   8(S)-HPETE + 2 GSH -> 8(S)-HETE + GSSG + H2O  (cytosol)
   Genes: ALOX12

105. MAR01064, EC 1.13.11.31
   arachidonate + O2 -> (11R)-HPETE  (cytosol)
   Genes: ALOX12
   KEGG R07047; MetaNetX MNXR110757

106. MAR03015, EC 3.1.2.2, 3.1.2.22
   arachidonyl-CoA + H2O -> arachidonate + CoA + H+  (peroxisome)
   Genes: ACOT7 or ACOT2 or PPT1 or BAAT or ACOT4 or ACOT1 or ACOT6 or PPT2 or EGFL8
   Evidence: PMID 10092594, 6151837
   KEGG R08183; MetaNetX MNXR105320, MNXR99131 Closed in the default model.

107. MAR00987, EC 1.13.11.33
   arachidonate + O2 -> 15(S)-HPETE  (peroxisome)
   Genes: ALOX15 or ALOX15B
   KEGG R01593

108. MAR01018, EC 1.13.11.34
   15(S)-HPETE + O2 -> 5,6-epoxytetraene + H2O2  (peroxisome)
   Genes: ALOX5
   Evidence: PMID 9870464, 11323741
   MetaNetX MNXR103777

109. MAR01023, EC 3.3.2.9, 3.3.2.10
   5,6-epoxytetraene + H2O <-> lipoxin B4  (peroxisome)
   Genes: EPHX2 or EPHX1
   Evidence: PMID 11323741, 9870464
   KEGG R07032; MetaNetX MNXR103779, MNXR110744

110. MAR01028, EC 3.3.2.9, 3.3.2.10
   5,6-epoxytetraene + H2O <-> lipoxin A4  (peroxisome)
   Genes: EPHX2 or EPHX1
   Evidence: PMID 9870464, 11323741
   KEGG R07031; MetaNetX MNXR103780, MNXR110743

111. MAR00996, EC 1.14.99.1
   arachidonate + H+ + NADPH + O2 -> 15(R)-HETE + H2O + NADP+  (peroxisome)
   Genes: PTGS2 or PTGS1

112. MAR00999, EC 1.13.11.34
   15(R)-HETE + O2 -> (5S,6S)-epoxy-(15R)-hydroxy-ETE + H2O  (peroxisome)
   Genes: ALOX5
   Evidence: PMID 11323741, 11323741, 9870464
   MetaNetX MNXR103597

113. MAR01003, EC 3.3.2.9, 3.3.2.10
   (5S,6S)-epoxy-(15R)-hydroxy-ETE + H2O <-> 15-epi-lipoxin A4  (peroxisome)
   Genes: EPHX2 or EPHX1
   Evidence: PMID 11323741, 9870464, 11323741
   MetaNetX MNXR103586

114. MAR01007, EC 3.3.2.9, 3.3.2.10
   (5S,6S)-epoxy-(15R)-hydroxy-ETE + H2O <-> 15-epi-lipoxin B4  (peroxisome)
   Genes: EPHX2 or EPHX1
   Evidence: PMID 11323741, 11323741, 9870464
   MetaNetX MNXR103588

115. MAR01034, EC 1.13.11.31
   arachidonate + O2 -> 12(S)-HPETE  (peroxisome)
   Genes: ALOX12
   KEGG R01596; MetaNetX MNXR107078

116. MAR01048, EC 1.11.1.9
   12(S)-HPETE <-> hepoxilin A3  (peroxisome)
   Genes: GPX7 or PRDX6 or GPX8 or GPX4 or GPX2 or GPX6 or GPX3 or GPX5 or GPX1
   Evidence: PMID 9837935, 3942774, 2377602, 10224163
   KEGG R07039; MetaNetX MNXR103944

117. MAR01054, EC 2.5.1.18
   GSH + hepoxilin A3 <-> hepoxilin A3-c  (peroxisome)
   Genes: MGST1 or GSTO2 or GSTP1 or MGST2 or GSTT2 or GSTZ1 or GSTT2B or GSTM1 or GSTM5 or GSTM3 or MGST3 or PTGES or GSTO1 or HPGDS or GSTM4 or GSTA4 or GSTA3 or GSTA5 or GSTK1 or GSTM2 or GSTA1 or GSTA2
   Evidence: PMID 9755286
   MetaNetX MNXR103945

118. MAR01058, EC 3.3.2.9, 3.3.2.10
   H2O + hepoxilin A3 <-> trioxilin A3  (peroxisome)
   Genes: EPHX2 or EPHX1
   Evidence: PMID 3942774
   MetaNetX MNXR103943

Subsystem: Arachidonic acid metabolism